filtered-Reactions.tbl (DriesClose/Validation-PaRMMoSaHN): di-trans,poly-cis-undecaprenyl phosphate biosynthesis
Organism: an organism or community that the file does not name
9 reactions and 3 genes.

1. (2E,6E)-farnesyl-diphosphate:isopentenyl-diphosphate cistransferase (adding 8 isopentenyl units) (rxn04308_c0), EC 2.5.1.31
   7 Isopentenyldiphosphate + trans,trans,cis-Geranylgeranyl diphosphate => 7 H+ + 7 PPi + Bactoprenyl diphosphate  (cytosol)
   Genes: NOEMGP_01675

2. Undecaprenyl-diphosphate phosphohydrolase (rxn03901_c0), EC 3.6.1.27
   H2O + Bactoprenyl diphosphate => 2 H+ + Phosphate + Undecaprenylphosphate  (cytosol)
   Genes: NOEMGP_10845 or NOEMGP_11455

3. trans,trans,cis-geranylgeranyl-diphosphate:isopentenyl-diphosphate (rxn33834_c0), EC 2.5.1.31
   H+ + Isopentenyldiphosphate + trans,trans,cis-Geranylgeranyl diphosphate => PPi + ditrans,dicis-Pentaprenyl diphosphate  (cytosol)
   Genes: NOEMGP_01675

4. ditrans,dicis-pentaprenyl-diphosphate:isopentenyl-diphosphate (rxn33576_c0), EC 2.5.1.31
   Isopentenyldiphosphate + ditrans,dicis-Pentaprenyl diphosphate => H+ + PPi + ditrans,tricis-Hexaprenyl diphosphate  (cytosol)
   Genes: NOEMGP_01675

5. ditrans,tricis-hexaprenyl-diphosphate:isopentenyl-diphosphate (rxn33320_c0), EC 2.5.1.31
   Isopentenyldiphosphate + ditrans,tricis-Hexaprenyl diphosphate => H+ + PPi + ditrans,tetracis-Heptaprenyl diphosphate  (cytosol)
   Genes: NOEMGP_01675

6. ditrans,tetracis-heptaprenyl-diphosphate:isopentenyl-diphosphate (rxn33047_c0), EC 2.5.1.31
   Isopentenyldiphosphate + ditrans,tetracis-Heptaprenyl diphosphate => H+ + PPi + ditrans,pentacis-Octaprenyl diphosphate  (cytosol)
   Genes: NOEMGP_01675

7. ditrans,pentacis-octaprenyl-diphosphate:isopentenyl-diphosphate (rxn32808_c0), EC 2.5.1.31
   Isopentenyldiphosphate + ditrans,pentacis-Octaprenyl diphosphate => H+ + PPi + ditrans,hexacis-Nonaprenyl diphosphate  (cytosol)
   Genes: NOEMGP_01675

8. ditrans,hexacis-nonaprenyl-diphosphate:isopentenyl-diphosphate (rxn32623_c0), EC 2.5.1.31
   Isopentenyldiphosphate + ditrans,hexacis-Nonaprenyl diphosphate => 3 H+ + PPi + all trans Decaprenyl diphosphate  (cytosol)
   Genes: NOEMGP_01675

9. Di-trans-poly-cis-decaprenylcistransferase (rxn33674_c0), EC 2.5.1.31
   Isopentenyldiphosphate + all trans Decaprenyl diphosphate => H+ + PPi + Bactoprenyl diphosphate  (cytosol)
   Genes: NOEMGP_01675